One subsystem of SRR9206066.asm1 (Gibbons-Lab/2021_microbiome_course_data), a genome-scale metabolic model of an organism or community that the file does not name: 10 reactions and 5 genes.
The model file names no subsystems; reactions are grouped by the subsystem or pathway that their identifiers have in BiGG, VMH, KEGG or MetaCyc, so a group may be only a fragment of its pathway.

- L-Arginine [extracellular space] + ATP [cytosol] + H2O [cytosol] => ADP [cytosol] + L-Arginine [cytosol] + H+ [cytosol] + Phosphate [cytosol]. L-arginine transport via ABC system (EC 3.6.3.21), encoded by k141_22_276 or k141_51_260 or k141_51_356. Rhea 29879, 29880; MetaNetX MNXR95952.
- L-Asparagine [extracellular space] + ATP [cytosol] + H2O [cytosol] => ADP [cytosol] + L-Asparagine [cytosol] + H+ [cytosol] + Phosphate [cytosol]. L-asparagine transport via ABC system, encoded by k141_22_276 or k141_51_356. MetaNetX MNXR96065.
- ATP [cytosol] + Glycine [extracellular space] + H2O [cytosol] => ADP [cytosol] + Glycine [cytosol] + H+ [cytosol] + Phosphate [cytosol]. Glycine transport via ABC system, encoded by k141_22_276 or k141_51_356. MetaNetX MNXR100367.
- ATP [cytosol] + H2O [cytosol] + L-Lysine [extracellular space] => ADP [cytosol] + H+ [cytosol] + L-Lysine [cytosol] + Phosphate [cytosol]. L-lysine transport via ABC system (EC 3.6.3.21), encoded by k141_22_276 or k141_51_356. Rhea 29887, 29888; MetaNetX MNXR101265.
- ATP [cytosol] + H2O [cytosol] + Sodium [extracellular space] => ADP [cytosol] + H+ [cytosol] + Sodium [cytosol] + Phosphate [cytosol]. NAabc, encoded by k141_39_215.
- ATP [cytosol] + H2O [cytosol] + L-Phenylalanine [extracellular space] => ADP [cytosol] + H+ [cytosol] + L-Phenylalanine [cytosol] + Phosphate [cytosol]. PHEabc, encoded by k141_22_276 or k141_51_356.
- ATP [cytosol] + H2O [cytosol] + L-Serine [extracellular space] => ADP [cytosol] + H+ [cytosol] + Phosphate [cytosol] + L-Serine [cytosol]. L-serine transport via ABC system, encoded by k141_22_276 or k141_51_356. MetaNetX MNXR104351.
- ATP [cytosol] + H2O [cytosol] + L-Threonine [extracellular space] => ADP [cytosol] + H+ [cytosol] + Phosphate [cytosol] + L-Threonine [cytosol]. L-threonine transport via ABC system, encoded by k141_22_276 or k141_45_50 or k141_51_356. MetaNetX MNXR104849.
- ATP [cytosol] + H2O [cytosol] + L-Tryptophan [extracellular space] => ADP [cytosol] + H+ [cytosol] + Phosphate [cytosol] + L-Tryptophan [cytosol]. TRPabc, encoded by k141_22_276 or k141_51_356.
- ATP [cytosol] + H2O [cytosol] + L-Tyrosine [extracellular space] => ADP [cytosol] + H+ [cytosol] + Phosphate [cytosol] + L-Tyrosine [cytosol]. TYRabc, encoded by k141_22_276 or k141_51_356.

Subsystem: ATP-driven transport